SRR22360833_bin.19 (ParkinsonLab/Chicken_microbiome): L-arginine biosynthesis III (via N-acetyl-L-citrulline)
Organism: an organism or community that the file does not name
3 reactions and 3 genes.

1. 2-(Nomega-L-arginino)succinate arginine-lyase (fumarate-forming), EC 4.3.2.1
   L-Argininosuccinate <-> L-Arginine + Fumarate  (cytosol)
   Genes: k141_155697_3752_5095

2. N2-Acetyl-L-ornithine:2-oxoglutarate aminotransferase, EC 2.6.1.11, 2.6.1.69
   2-Oxoglutarate + N-Acetylornithine <-> L-Glutamate + 2-Acetamido-5-oxopentanoate  (cytosol)
   Genes: k141_97355_7554_6382

3. ATP:N-acetyl-L-glutamate 5-phosphotransferase, EC 2.7.2.8
   ATP + N-Acetyl-L-glutamate <-> ADP + n-acetylglutamyl-phosphate  (cytosol)
   Genes: k141_97355_8410_7574

Genes: k141_155697_3752_5095, k141_97355_7554_6382, k141_97355_8410_7574